beta-Alanine Metabolism (SMP0435222)

Organism: Bacteroides thetaiotaomicron VPI-5482
Category: Metabolite Pathway / Metabolic
Propagated by homology from SMP0000915

Description:
Beta-Alanine metabolism starts as a product of aspartate metabolism. Aspartate is decarboxylated by aspartate 1-decarboxylase, releasing carbon dioxide and beta-alanine. Beta-Alanine is then metabolized through a pantothenate synthease resulting in pantothenic acid. Pantothenic acid then undergoes phosphorylation through an ATP-driven pantothenate kinase, resulting in D-4-phosphopantothenate. Pantothenate, vitamin B5, is a precursor for synthesis of 4'-phosphopantetheine moiety of coenzyme A and acyl carrier protein. Plants and microorganisms can synthesize pantothenate de novo, but animals must obtain it from diet. Enzymes of beta-alanine metabolism are targets for anti-microbial drugs.